Taurine and hypotaurine metabolism in Lactiplantibacillus plantarum subsp. plantarum
Subsystem of Lactobacillus plantarum subsp. plantarum strain CGMCC 1.557 (Tjmoutinho/Lactobacillus), a genome-scale metabolic model of Lactiplantibacillus plantarum subsp. plantarum. It holds 3 reactions and 5 genes.
The model file names no subsystems; reactions are grouped by the subsystem or pathway that their identifiers have in BiGG, VMH, KEGG or MetaCyc, so a group may be only a fragment of its pathway.

1. ATP:acetate phosphotransferase, EC 2.7.2.1, 2.7.2.15
   ATP + Acetate ⇌ ADP + Acetylphosphate  (cytosol)
   Genes: 337330_._9_._peg_._1465 or 337330_._9_._peg_._2807 or 337330_._9_._peg_._2899

2. acetyl-CoA:phosphate acetyltransferase, EC 2.3.1.8
   Phosphate + Acetyl-CoA ⇌ CoA + Acetylphosphate  (cytosol)
   Genes: 337330_._9_._peg_._187

3. L-arginine:taurine amidinotransferase, EC 2.1.4.1
   L-Arginine + Taurine ⇌ Ornithine + Taurocyamine  (cytosol)
   Genes: 337330_._9_._peg_._2556

Genes: 337330_._9_._peg_._1465, 337330_._9_._peg_._2807, 337330_._9_._peg_._2899, 337330_._9_._peg_._2556, 337330_._9_._peg_._187